One subsystem of KBase model GCF_000023025.1, a genome-scale metabolic model of Teredinibacter turnerae T7901: 4 reactions and 8 genes.
The model file names no subsystems; reactions are grouped by the subsystem or pathway that their identifiers have in BiGG, VMH, KEGG or MetaCyc, so a group may be only a fragment of its pathway.

- S-Adenosyl-L-methionine + S + Dethiobiotin → L-Methionine + H+ + BIOT + 5'-Deoxyadenosine in the cytosol. Biotin synthase (EC 2.8.1.6), encoded by TERTU_RS02155.
- 3 Fumarate + ProtoporphyrinogenIX ⇌ 3 Succinate + Protoporphyrin in the cytosol. protoporphyrinogen oxidase (anaerobic) (EC 1.3.3.4), encoded by TERTU_RS03740.
- ATP + L-Tyrosine + L-Cysteine + 1-deoxy-D-xylulose5-phosphate → H2O + CO2 + PPi + AMP + L-Alanine + 2 H+ + 4-Methyl-5--2-phosphoethyl-thiazole + 4-Hydroxy-benzylalcohol in the cytosol. thiazole phosphate synthesis, encoded by TERTU_RS11585 and TERTU_RS11695 and TERTU_RS21080 and TERTU_RS11590 and TERTU_RS17325 and TERTU_RS17030.
- S-Adenosyl-L-methionine + 2-Demethylmenaquinone 8 → S-Adenosyl-homocysteine + H+ + Menaquinone 8 in the cytosol. S-adenosylmethione:2-demethylmenaquinone methyltransferase, no gene assigned.

Genes: TERTU_RS02155, TERTU_RS03740, TERTU_RS11585, TERTU_RS11695, TERTU_RS21080, TERTU_RS11590, TERTU_RS17325, TERTU_RS17030

Subsystem: Cofactor and Prosthetic Group Biosynthesis